Organism: Rattus norvegicus
Category: Metabolic
Propagated by homology from PW017830

## Description
A triglyceride (TG, triacylglycerol, TAG, or triacylglyceride) is an ester derived from glycerol and three fatty acids. Triglycerides are the main constituents of body fat in humans and other animals, as well as vegetable fat. They are also present in the blood to enable the bidirectional transference of adipose fat and blood glucose from the liver, and are a major component of human skin oils. (Wikipedia) De novo biosynthesis of triglycerides is also known as the phosphatidic acid pathway, and it is mainly associated with the liver and adipose tissue. All membrane-localized enzymes are coloured dark green in the image. First, dihydroxyacetone phosphate (or glycerone phosphate) from glycolysis is used by the cytosolic enzyme glycerol-3-phosphate dehydrogenase [NAD(+)] to synthesize sn-glycerol 3-phosphate. Second, the mitochondrial outer membrane enzyme glycerol-3-phosphate acyltransferase esterifies an acyl-group to the sn-1 position of sn-glycerol 3-phosphate to form 1-acyl-sn-glycerol 3-phosphate (lysophosphatidic acid or LPA). The next three steps are localized to the endoplasmic reticulum membrane. The enzyme 1-acyl-sn-glycerol-3-phosphate acyltransferase converts LPA into phosphatidic acid (1,2-diacyl-sn-glycerol 3-phosphate) by esterifying an acyl-group to the sn-2 position of the glycerol backbone. Next, magnesium-dependent phosphatidate phosphatase catalyzes the conversion of phosphatidic acid into diacylglycerol. Last, the enzyme diacylglycerol O-acyltransferase synthesizes triacylglycerol from diacylglycerol and a fatty acyl-CoA.

## Reactions among these elements
1. Dihydroxyacetone phosphate + NADH => Glycerol 3-phosphate + NAD; catalysed by Glycerol-3-phosphate dehydrogenase [NAD(+)], cytoplasmic
2. Pentadecanoyl-CoA + Glycerol 3-phosphate => Coenzyme A + LysoPA(15:0/0:0); catalysed by Glycerol-3-phosphate acyltransferase (Gpat2), glycerol-3-phosphate acyltransferase
3. LysoPA(15:0/0:0) + Pentadecanoyl-CoA => Coenzyme A + PA(15:0/15:0); catalysed by 1-Acyl-sn-glycerol-3-phosphate acyltransferase
4. PA(15:0/15:0) + Water => DG(15:0/15:0/0:0) + Phosphate; catalysed by Phosphatidate phosphatase
5. DG(15:0/15:0/0:0) + Myristoleoyl-CoA => TG(15:0/15:0/14:1(9Z)) + Coenzyme A; catalysed by Diacylglycerol O-acyltransferase

## Proteins
Glycerol-3-phosphate dehydrogenase [NAD(+)], cytoplasmic (Gpd1, Q5I0F4)

## Metabolites
Coenzyme A; DG(15:0/15:0/0:0); Dihydroxyacetone phosphate; Glycerol 3-phosphate; Hydrogen Ion; LysoPA(15:0/0:0); Myristoleoyl-CoA; NAD; NADH; PA(15:0/15:0); Pentadecanoyl-CoA; Phosphate; TG(15:0/15:0/14:1(9Z)); Water

Pathway: De Novo Triacylglycerol Biosynthesis TG(15:0/15:0/14:1(9Z)) (PW169405)